One subsystem of S12_minglc_871_04-11-2021 (andreas-wagner-uzh/community-assembly-2022), a genome-scale metabolic model of an organism or community that the file does not name: 10 reactions.
The model file names no subsystems; reactions are grouped by the subsystem or pathway that their identifiers have in BiGG, VMH, KEGG or MetaCyc, so a group may be only a fragment of its pathway.

- NAD + L-Proline ⇌ NADH + H+ + 1pyr5c in the cytosol. L-Proline:NAD+ 5-oxidoreductase, no gene assigned.
- H2O + Allophanate → 2 CO2 + 2 NH3 in the cytosol. Urea-1-carboxylate amidohydrolase, no gene assigned.
- H2O + L-Arginine ⇌ NH3 + citr-L in the cytosol. L-Arginine iminohydrolase, no gene assigned.
- H2O + NAD + glu5sa ⇌ NADH + L-Glutamate + H+ in the cytosol. L-Glutamate 5-semialdehyde:NAD+ oxidoreductase, no gene assigned.
- L-Glutamate + acorn ⇌ Ornithine + acglu in the cytosol. N2-Acetyl-L-ornithine:L-glutamate N-acetyltransferase, no gene assigned.
- Ornithine → CO2 + Putrescine in the cytosol. L-Ornithine carboxy-lyase, no gene assigned.
- L-Proline → D-Proline in the cytosol. L-Proline racemase, no gene assigned.
- (2R)-2-hydroxy-4-oxopentanedioate → Pyruvate + glx in the cytosol. D-4-Hydroxy-2-oxoglutarate glyoxylate-lyase, no gene assigned.
- Pyruvate + L-Arginine → L-Alanine + 2-Oxo-5-guanidinopentanoate in the cytosol. L-arginine:pyruvate aminotransferase, no gene assigned.
- 2-Oxo-5-guanidinopentanoate → CO2 + 4-Guanidinobutanal in the cytosol. 2-oxo-5-Guanidinopentanoate carboxy-lyase, no gene assigned.

Subsystem: Arginine and proline metabolism